A KEGG organism pathway
Organism: Thermus thermophilus HB8 (Prokaryotes > Bacteria > Deinococcota > Thermus)
Projected from a reference pathway through KEGG orthologs, so not all of it need apply to this organism.

Reaction sequence 1:
1) Chorismate => 3-[(1-Carboxyvinyl)oxy]benzoate. Chorismate <=> 3-[(1-Carboxyvinyl)oxy]benzoate + H2O (R10666, EC 4.2.1.151). Catalysed by chorismate dehydratase: TTHA0803.
2) 3-[(1-Carboxyvinyl)oxy]benzoate => 6-Amino-6-deoxyfutalosine. S-Adenosyl-L-methionine + 3-[(1-Carboxyvinyl)oxy]benzoate + H2O <=> 6-Amino-6-deoxyfutalosine + L-Methionine + HCO3- (R10667, EC 2.5.1.120). Catalysed by aminodeoxyfutalosine synthase: TTHA0804.
3) 6-Amino-6-deoxyfutalosine => Futalosine. 6-Amino-6-deoxyfutalosine + H2O <=> Futalosine + Ammonia (R10695, EC 3.5.4.40). Catalysed by aminodeoxyfutalosine deaminase: TTHA0872.
4) Futalosine => Dehypoxanthine futalosine. Futalosine + H2O <=> Dehypoxanthine futalosine + Hypoxanthine (R08587, EC 3.2.2.26). Catalysed by futalosine hydrolase: TTHA0556.
5) Dehypoxanthine futalosine => Cyclic dehypoxanthine futalosine. Dehypoxanthine futalosine + S-Adenosyl-L-methionine <=> Cyclic dehypoxanthine futalosine + 5'-Deoxyadenosine + L-Methionine (R08588, EC 1.21.98.1). Catalysed by cyclic dehypoxanthinyl futalosine synthase: TTHA1092.
6) Cyclic dehypoxanthine futalosine => 1,4-Dihydroxy-6-naphthoate. Cyclic dehypoxanthine futalosine <=> 1,4-Dihydroxy-6-naphthoate + Glycerone (R08589, EC 4.1.99.29). Catalysed by 5,8-dihydroxy-2-naphthoate synthase: TTHA1568.

Further reactions:
* (1R,6R)-6-Hydroxy-2-succinylcyclohexa-2,4-diene-1-carboxylate => 2-Succinylbenzoate. 2-Succinylbenzoate + H2O <=> (1R,6R)-6-Hydroxy-2-succinylcyclohexa-2,4-diene-1-carboxylate (R04031, EC 4.2.1.113). Catalysed by o-succinylbenzoate synthase: TTHA0874.
* 1,4-Dihydroxy-2-naphthoyl-CoA => 1,4-Dihydroxy-2-naphthoate. 1,4-Dihydroxy-2-naphthoyl-CoA + H2O <=> 1,4-Dihydroxy-2-naphthoate + CoA (R07262, EC 3.1.2.28). Catalysed by 1,4-dihydroxy-2-naphthoyl-CoA hydrolase: TTHA1546.
* 4-Hydroxybenzoate + all-trans-Polyprenyl diphosphate => 4-Hydroxy-3-polyprenylbenzoate. all-trans-Polyprenyl diphosphate + 4-Hydroxybenzoate <=> 4-Hydroxy-3-polyprenylbenzoate + Diphosphate (R05000, EC 2.5.1.39). Catalysed by 4-hydroxybenzoate polyprenyltransferase: TTHA0605.
* 2-Methoxy-6-all-trans-polyprenyl-1,4-benzoquinol => 5-Methoxy-2-methyl-3-(all-trans-polyprenyl)benzene-1,4-diol. S-Adenosyl-L-methionine + 2-Methoxy-6-all-trans-polyprenyl-1,4-benzoquinol <=> S-Adenosyl-L-homocysteine + 5-Methoxy-2-methyl-3-(all-trans-polyprenyl)benzene-1,4-diol (R09737, EC 2.1.1.201). Catalysed by demethylmenaquinone methyltransferase / 2-methoxy-6-polyprenyl-1,4-benzoquinol methylase: TTHA1854.
* Demethylmenaquinol => Menaquinol. Demethylmenaquinol + S-Adenosyl-L-methionine <=> Menaquinol + S-Adenosyl-L-homocysteine (R09736, EC 2.1.1.163). Catalysed by demethylmenaquinone methyltransferase / 2-methoxy-6-polyprenyl-1,4-benzoquinol methylase: TTHA1854.
* 4-Hydroxy-3-polyprenylbenzoate => 2-Polyprenylphenol. 2-Polyprenylphenol + CO2 <=> 4-Hydroxy-3-polyprenylbenzoate (R04985, EC 4.1.1.98). Catalysed by 4-hydroxy-3-polyprenylbenzoate decarboxylase: TTHA0373; flavin prenyltransferase: TTHA1917.
* 2-Polyprenyl-6-methoxy-1,4-benzoquinone + S-Adenosyl-L-methionine <=> 2-Polyprenyl-3-methyl-6-methoxy-1,4-benzoquinone + S-Adenosyl-L-homocysteine (R08774). Catalysed by demethylmenaquinone methyltransferase / 2-methoxy-6-polyprenyl-1,4-benzoquinol methylase: TTHA1854.

Compounds on the reference map, across all species:
L-Tyrosine; 4-Hydroxybenzoate; p-Coumaroyl-CoA; Chorismate; Geranyl diphosphate; Geranylgeranyl diphosphate; Ubiquinol; trans-Cinnamate; Homogentisate; 4-Coumarate; Menaquinone; Isochorismate; 3-(4-Hydroxyphenyl)pyruvate; Phylloquinone; alpha-Tocopherol; gamma-Tocopherol; 2-Succinylbenzoate; 4-Hydroxybenzoyl-CoA; 2-Succinylbenzoyl-CoA; Phylloquinol; 1,4-Dihydroxy-2-naphthoate; (R)-3-(4-Hydroxyphenyl)lactate; 4-(beta-D-Glucosyloxy)benzoate; all-trans-Nonaprenyl diphosphate; Phytyl diphosphate; 2-Polyprenylphenol; (1R,6R)-6-Hydroxy-2-succinylcyclohexa-2,4-diene-1-carboxylate; Menaquinol; all-trans-Polyprenyl diphosphate; 4-Hydroxy-3-polyprenylbenzoate; Vitamin K1 epoxide; Spirodilactone; Geranylhydroquinone; 2-Phytyl-1,4-naphthoquinone; delta-Tocopherol; beta-Tocopherol; alpha-Tocotrienol; beta-Tocotrienol; gamma-Tocotrienol; delta-Tocotrienol; 1,4-Dihydroxy-2-naphthoyl-CoA; 2-Methyl-6-phytylquinol; 2,3-Dimethyl-5-phytylquinol; 2-Succinyl-5-enolpyruvyl-6-hydroxy-3-cyclohexene-1-carboxylate; Plastoquinol-9; Futalosine; Dehypoxanthine futalosine; Cyclic dehypoxanthine futalosine; 1,4-Dihydroxy-6-naphthoate; Shikonin; 2-Polyprenyl-6-hydroxyphenol; 2-Polyprenyl-6-methoxyphenol; 3,4-Dihydroxy-5-polyprenylbenzoate; 3-Methoxy-4-hydroxy-5-polyprenylbenzoate; 2-Methyl-6-solanyl-1,4-benzoquinol; Geranyl-hydroxybenzoate; 3''-Hydroxy-geranylhydroquinone; Deoxyshikonin; Dihydroechinofuran; Dihydroshikonofuran; Demethylmenaquinol; 2-Methoxy-6-all-trans-polyprenyl-1,4-benzoquinol; 5-Methoxy-2-methyl-3-(all-trans-polyprenyl)benzene-1,4-diol; 2,3-Epoxymenaquinone; 6-Geranylgeranyl-2-methylbenzene-1,4-diol; 6-Geranylgeranyl-2,3-dimethylbenzene-1,4-diol; 3-[(1-Carboxyvinyl)oxy]benzoate; 6-Amino-6-deoxyfutalosine; Demethylphylloquinol; 3-Demethylubiquinol; 2-Carboxy-1,4-naphthoquinone

This pathway is Ubiquinone and other terpenoid-quinone biosynthesis - Thermus thermophilus HB8.
KEGG pathway ttj00130
Class: Metabolism > Metabolism of cofactors and vitamins

Ubiquinone (UQ), also called coenzyme Q, and plastoquinone (PQ) are electron carriers in oxidative phosphorylation and photosynthesis, respectively. The quinoid nucleus of ubiquinone is derived from the shikimate pathway; 4-hydroxybenzoate is directly formed from chorismate in bacteria, while it can be formed from either chorismate or tyrosine in yeast. The following biosynthesis of terpenoid moiety involves reactions of prenylation, decarboxylation, and three hydroxylations alternating with three methylations. The order of these reactions are somewhat different between bacteria and yeast. Phylloquinone (vitamin K1), menaquinone (vitamin K2), and tocopherol (vitamin E) are fat-soluble vitamins. Phylloquinone is a compound present in all photosynthetic plants serving as a cofactor for photosystem I-mediated electron transport. Menaquinone is an obligatory component of the electron-transfer pathway in bacteria.

Modules complete in this genome:
* Menaquinone biosynthesis, futalosine pathway (M00930)

Related pathways:
* Oxidative phosphorylation; Phenylalanine, tyrosine and tryptophan biosynthesis; Terpenoid backbone biosynthesis
